A KEGG organism pathway
Organism: Anoxybacillus sp. B7M1 (Prokaryotes > Bacteria > Bacilli > Anoxybacillus)
Genes are placed on KEGG's reference pathway by orthology. The organism may not use every step.

## Reaction sequence 1
1) D-Glyceraldehyde 3-phosphate + Pyruvate <=> 1-Deoxy-D-xylulose 5-phosphate. Pyruvate + D-Glyceraldehyde 3-phosphate <=> 1-Deoxy-D-xylulose 5-phosphate + CO2 (R05636, EC 2.2.1.7). Catalysed by 1-deoxy-D-xylulose-5-phosphate synthase: dxs (GFC29_1651).
2) 1-Deoxy-D-xylulose 5-phosphate => 2-C-Methyl-D-erythritol 4-phosphate. 2-C-Methyl-D-erythritol 4-phosphate + NADP+ <=> 1-Deoxy-D-xylulose 5-phosphate + NADPH + H+ (R05688, EC 1.1.1.267). Catalysed by 1-deoxy-D-xylulose-5-phosphate reductoisomerase: dxr (GFC29_427).
3) 2-C-Methyl-D-erythritol 4-phosphate => 4-(Cytidine 5'-diphospho)-2-C-methyl-D-erythritol. 2-C-Methyl-D-erythritol 4-phosphate + CTP <=> 4-(Cytidine 5'-diphospho)-2-C-methyl-D-erythritol + Diphosphate (R05633, EC 2.7.7.60). Catalysed by 2-C-methyl-D-erythritol 4-phosphate cytidylyltransferase: ispD (GFC29_2863).
4) 4-(Cytidine 5'-diphospho)-2-C-methyl-D-erythritol => 2-Phospho-4-(cytidine 5'-diphospho)-2-C-methyl-D-erythritol. 4-(Cytidine 5'-diphospho)-2-C-methyl-D-erythritol + ATP <=> 2-Phospho-4-(cytidine 5'-diphospho)-2-C-methyl-D-erythritol + ADP (R05634, EC 2.7.1.148). Catalysed by 4-diphosphocytidyl-2-C-methyl-D-erythritol kinase: ispE (GFC29_2799).
5) 2-Phospho-4-(cytidine 5'-diphospho)-2-C-methyl-D-erythritol => 2-C-Methyl-D-erythritol 2,4-cyclodiphosphate. 2-Phospho-4-(cytidine 5'-diphospho)-2-C-methyl-D-erythritol <=> 2-C-Methyl-D-erythritol 2,4-cyclodiphosphate + CMP (R05637, EC 4.6.1.12). Catalysed by 2-C-methyl-D-erythritol 2,4-cyclodiphosphate synthase: ispF (GFC29_2864).
6) 2-C-Methyl-D-erythritol 2,4-cyclodiphosphate => 1-Hydroxy-2-methyl-2-butenyl 4-diphosphate. 2-C-Methyl-D-erythritol 2,4-cyclodiphosphate + 2 Reduced ferredoxin <=> 1-Hydroxy-2-methyl-2-butenyl 4-diphosphate + H2O + 2 Oxidized ferredoxin (R08689, EC 1.17.7.1). Catalysed by (E)-4-hydroxy-3-methylbut-2-enyl-diphosphate synthase: ispG (GFC29_1734). Alternatively: 1-Hydroxy-2-methyl-2-butenyl 4-diphosphate + H2O + Oxidized flavodoxin <=> 2-C-Methyl-D-erythritol 2,4-cyclodiphosphate + Reduced flavodoxin (R10859, EC 1.17.7.3). Catalysed by (E)-4-hydroxy-3-methylbut-2-enyl-diphosphate synthase: ispG.
7) 1-Hydroxy-2-methyl-2-butenyl 4-diphosphate => Isopentenyl diphosphate. 1-Hydroxy-2-methyl-2-butenyl 4-diphosphate + 2 Reduced ferredoxin + 2 H+ <=> Isopentenyl diphosphate + 2 Oxidized ferredoxin + H2O (R05884, EC 1.17.7.4). Catalysed by 4-hydroxy-3-methylbut-2-en-1-yl diphosphate reductase: ispH (GFC29_1744).
8) Isopentenyl diphosphate <=> Dimethylallyl diphosphate (R01123, EC 5.3.3.2). Catalysed by isopentenyl-diphosphate Delta-isomerase: fni (GFC29_1496).

## Reaction sequence 2
1) Dimethylallyl diphosphate + Isopentenyl diphosphate => Geranyl diphosphate. Dimethylallyl diphosphate + Isopentenyl diphosphate <=> Diphosphate + Geranyl diphosphate (R01658, EC 2.5.1.1). Catalysed by geranylgeranyl diphosphate synthase, type II: GFC29_1652.
2) Geranyl diphosphate + Isopentenyl diphosphate => trans,trans-Farnesyl diphosphate. Geranyl diphosphate + Isopentenyl diphosphate <=> Diphosphate + trans,trans-Farnesyl diphosphate (R02003, EC 2.5.1.10). Catalysed by geranylgeranyl diphosphate synthase, type II: GFC29_1652.
3) trans,trans-Farnesyl diphosphate + Isopentenyl diphosphate => Geranylgeranyl diphosphate. trans,trans-Farnesyl diphosphate + Isopentenyl diphosphate <=> Diphosphate + Geranylgeranyl diphosphate (R02061, EC 2.5.1.29). Catalysed by geranylgeranyl diphosphate synthase, type II: GFC29_1652.

## Further reactions
  Acetyl-CoA <=> Acetoacetyl-CoA. 2 Acetyl-CoA <=> CoA + Acetoacetyl-CoA (R00238, EC 2.3.1.9). Catalysed by acetyl-CoA C-acetyltransferase: GFC29_2651.
  1-Hydroxy-2-methyl-2-butenyl 4-diphosphate => Dimethylallyl diphosphate. Dimethylallyl diphosphate + 2 Oxidized ferredoxin + H2O <=> 1-Hydroxy-2-methyl-2-butenyl 4-diphosphate + 2 Reduced ferredoxin + 2 H+ (R08210, EC 1.17.7.4). Catalysed by 4-hydroxy-3-methylbut-2-en-1-yl diphosphate reductase: ispH.
  trans,trans-Farnesyl diphosphate => di-trans,poly-cis-Undecaprenyl diphosphate. trans,trans-Farnesyl diphosphate + 8 Isopentenyl diphosphate <=> di-trans,poly-cis-Undecaprenyl diphosphate + 8 Diphosphate (R06447, EC 2.5.1.31). Catalysed by undecaprenyl diphosphate synthase: uppS (GFC29_425).
  trans,trans-Farnesyl diphosphate => all-trans-Heptaprenyl diphosphate. trans,trans-Farnesyl diphosphate + 4 Isopentenyl diphosphate <=> all-trans-Heptaprenyl diphosphate + 4 Diphosphate (R09247, EC 2.5.1.30). Catalysed by heptaprenyl diphosphate synthase component 1: GFC29_1484; heptaprenyl diphosphate synthase component 2: hepT (GFC29_1482).

This pathway is Terpenoid backbone biosynthesis - Anoxybacillus sp. B7M1.
KEGG pathway anl00900
Class: Metabolism > Metabolism of terpenoids and polyketides

Terpenoids, also known as isoprenoids, are a large class of natural products consisting of isoprene (C5) units. There are two biosynthetic pathways, the mevalonate pathway and the non-mevalonate pathway or the MEP/DOXP pathway, for the terpenoid building blocks: isopentenyl diphosphate (IPP) and dimethylallyl diphosphate (DMAPP). The action of prenyltransferases then generates higher-order building blocks: geranyl diphosphate (GPP), farsenyl diphosphate (FPP), and geranylgeranyl diphosphate (GGPP), which are the precursors of monoterpenoids (C10), sesquiterpenoids (C15), and diterpenoids (C20), respectively. Condensation of these building blocks gives rise to the precursors of sterols (C30) and carotenoids (C40). The MEP/DOXP pathway is absent in higher animals and fungi, but in green plants the MEP/DOXP and mevalonate pathways co-exist in separate cellular compartments. The MEP/DOXP pathway, operating in the plastids, is responsible for the formation of essential oil monoterpenes and linalyl acetate, some sesquiterpenes, diterpenes, and carotenoids and phytol. The mevalonate pathway, operating in the cytosol, gives rise to triterpenes, sterols, and most sesquiterpenes.

## Modules complete in this genome
  C10-C20 isoprenoid biosynthesis, bacteria (M00364)
  C5 isoprenoid biosynthesis, non-mevalonate pathway (M00096)
